A KEGG organism pathway
Organism: Streptomyces longhuiensis (Prokaryotes > Bacteria > Actinomycetota > Streptomyces) (part 1 of 2)
Projected from a reference pathway through KEGG orthologs, so not all of it need apply to this organism.

Reaction sequence 1
(1) Cob(II)yrinate a,c diamide => Adenosyl cobyrinate a,c diamide. 2 ATP + 2 Cob(II)yrinate a,c diamide + [Reduced NADPH---hemoprotein reductase] <=> 2 Triphosphate + 2 Adenosyl cobyrinate a,c diamide + [Oxidized NADPH---hemoprotein reductase] (R12184, EC 2.5.1.17). Catalysed by cob(I)alamin adenosyltransferase: LGI35_29520; cob(I)alamin adenosyltransferase: cobO (LGI35_12890).
(2) Adenosyl cobyrinate a,c diamide => Adenosyl cobyrinate hexaamide. Adenosyl cobyrinate a,c diamide + 4 L-Glutamine + 4 ATP + 4 H2O <=> Adenosyl cobyrinate hexaamide + 4 L-Glutamate + 4 Orthophosphate + 4 ADP (R05225, EC 6.3.5.10). Catalysed by adenosylcobyric acid synthase: LGI35_12875.
(3) Adenosyl cobyrinate hexaamide => Adenosyl cobinamide. ATP + Adenosyl cobyrinate hexaamide + (R)-1-Aminopropan-2-ol <=> ADP + Orthophosphate + Adenosyl cobinamide (R07302, EC 6.3.1.10). Catalysed by adenosylcobinamide-phosphate synthase: LGI35_12870.
(4) Adenosyl cobinamide => Adenosyl cobinamide phosphate. Adenosyl cobinamide + ATP <=> Adenosyl cobinamide phosphate + ADP (R05221, EC 2.7.1.156). Catalysed by adenosylcobinamide kinase / adenosylcobinamide-phosphate guanylyltransferase: LGI35_14760. Alternatively: Adenosyl cobinamide + GTP <=> Adenosyl cobinamide phosphate + GDP (R06558, EC 2.7.1.156). Catalysed by adenosylcobinamide kinase / adenosylcobinamide-phosphate guanylyltransferase: LGI35_14760.
Alternative to steps 3-4: Adenosyl cobyrinate hexaamide => Adenosyl cobinamide phosphate. Adenosyl cobyrinate hexaamide + D-1-Aminopropan-2-ol O-phosphate + ATP <=> Adenosyl cobinamide phosphate + ADP + Orthophosphate (R06529, EC 6.3.1.10). Catalysed by adenosylcobinamide-phosphate synthase: LGI35_12870.
(5) Adenosyl cobinamide phosphate => Adenosine-GDP-cobinamide. Adenosyl cobinamide phosphate + GTP <=> Adenosine-GDP-cobinamide + Diphosphate (R05222, EC 2.7.7.62). Catalysed by adenosylcobinamide kinase / adenosylcobinamide-phosphate guanylyltransferase: LGI35_14760.
(6) New starting compound: Dimethylbenzimidazole => N1-(5-Phospho-alpha-D-ribosyl)-5,6-dimethylbenzimidazole. Nicotinate D-ribonucleotide + Dimethylbenzimidazole <=> Nicotinate + N1-(5-Phospho-alpha-D-ribosyl)-5,6-dimethylbenzimidazole + H+ (R04148, EC 2.4.2.21). Catalysed by nicotinate-nucleotide--dimethylbenzimidazole phosphoribosyltransferase: cobT (LGI35_10930), cobT (LGI35_14770).
(7) N1-(5-Phospho-alpha-D-ribosyl)-5,6-dimethylbenzimidazole => alpha-Ribazole. N1-(5-Phospho-alpha-D-ribosyl)-5,6-dimethylbenzimidazole + H2O <=> alpha-Ribazole + Orthophosphate (R04594, EC 3.1.3.73). Catalysed by ribonuclease H / adenosylcobalamin/alpha-ribazole phosphatase: LGI35_15410.
(8) Adenosine-GDP-cobinamide + alpha-Ribazole => Cobamide coenzyme. Cobamide coenzyme + GMP <=> Adenosine-GDP-cobinamide + alpha-Ribazole (R05223, EC 2.7.8.26). Catalysed by adenosylcobinamide-GDP ribazoletransferase: LGI35_14790.

Reaction sequence 2
(1) L-Glutamyl-tRNA(Glu) => (S)-4-Amino-5-oxopentanoate. L-Glutamyl-tRNA(Glu) + NADPH + H+ <=> (S)-4-Amino-5-oxopentanoate + tRNA(Glu) + NADP+ (R04109, EC 1.2.1.70). Catalysed by glutamyl-tRNA reductase: LGI35_25515.
(2) (S)-4-Amino-5-oxopentanoate => 5-Aminolevulinate. 5-Aminolevulinate <=> (S)-4-Amino-5-oxopentanoate (R02272, EC 5.4.3.8). Catalysed by glutamate-1-semialdehyde 2,1-aminomutase: LGI35_03065, hemL (LGI35_25650).
(3) 5-Aminolevulinate => Porphobilinogen. 2 5-Aminolevulinate <=> Porphobilinogen + 2 H2O (R00036, EC 4.2.1.24). Catalysed by porphobilinogen synthase: hemB (LGI35_00235), hemB (LGI35_25530).
(4) Porphobilinogen => Hydroxymethylbilane. 4 Porphobilinogen + H2O <=> Hydroxymethylbilane + 4 Ammonia (R00084, EC 2.5.1.61). Catalysed by hydroxymethylbilane synthase: hemC (LGI35_07295), hemC (LGI35_25520).
(5) Hydroxymethylbilane => Uroporphyrinogen III. Hydroxymethylbilane <=> Uroporphyrinogen III + H2O (R03165, EC 4.2.1.75). Catalysed by uroporphyrinogen-III synthase: LGI35_19170; uroporphyrinogen III methyltransferase / synthase: LGI35_25525.
(6) Uroporphyrinogen III => Coproporphyrinogen III. Uroporphyrinogen III <=> Coproporphyrinogen III + 4 CO2 (R03197, EC 4.1.1.37). Catalysed by uroporphyrinogen decarboxylase: hemE (LGI35_32895).
(7) Coproporphyrinogen III => Coproporphyrin III. Coproporphyrinogen III + 3 Oxygen <=> Coproporphyrin III + 3 Hydrogen peroxide (R04178, EC 1.3.3.15). Catalysed by protoporphyrinogen/coproporphyrinogen III oxidase: hemG (LGI35_32915).
(8) Coproporphyrin III => Fe-coproporphyrin III. Fe-coproporphyrin III + 2 H+ <=> Coproporphyrin III + Fe2+ (R11329, EC 4.99.1.9). Catalysed by protoporphyrin/coproporphyrin ferrochelatase: LGI35_32250.
(9) Fe-coproporphyrin III => Heme. Fe-coproporphyrin III + 2 Hydrogen peroxide <=> Heme + 2 CO2 + 4 H2O (R11522, EC 1.3.98.5). Catalysed by hydrogen peroxide-dependent heme synthase: LGI35_32920.

Reaction sequence 3
(1) L-Aspartate => Iminoaspartate. L-Aspartate + Oxygen <=> Iminoaspartate + Hydrogen peroxide (R00481, EC 1.4.3.16). Catalysed by L-aspartate oxidase: LGI35_25195. Alternatively: L-Aspartate + NAD+ <=> Iminoaspartate + NADH + H+ (R07410, EC 1.4.1.21). Catalysed by aspartate dehydrogenase: LGI35_11550. Alternatively: L-Aspartate + NADP+ <=> Iminoaspartate + NADPH + H+ (R07407, EC 1.4.1.21). Catalysed by aspartate dehydrogenase: LGI35_11550.
(2) Iminoaspartate => Quinolinate. Quinolinate + 2 H2O + Orthophosphate <=> Iminoaspartate + Glycerone phosphate (R04292, EC 2.5.1.72). Catalysed by quinolinate synthase: nadA (LGI35_14715).
(3) Quinolinate => Nicotinate D-ribonucleotide. Nicotinate D-ribonucleotide + Diphosphate + CO2 <=> Quinolinate + 5-Phospho-alpha-D-ribose 1-diphosphate (R03348, EC 2.4.2.19). Catalysed by nicotinate-nucleotide pyrophosphorylase (carboxylating): nadC (LGI35_02500), nadC (LGI35_25200), nadC (LGI35_36695).
(4) Nicotinate D-ribonucleotide => Deamino-NAD+. ATP + Nicotinate D-ribonucleotide <=> Diphosphate + Deamino-NAD+ (R03005, EC 2.7.7.18). Catalysed by nicotinate-nucleotide adenylyltransferase: nadD (LGI35_16865).
(5) Deamino-NAD+ => NAD+. ATP + Deamino-NAD+ + Ammonia <=> AMP + Diphosphate + NAD+ (R00189, EC 6.3.1.5). Catalysed by NAD+ synthase: nadE (LGI35_26195). Alternatively: ATP + Deamino-NAD+ + L-Glutamine + H2O <=> AMP + Diphosphate + NAD+ + L-Glutamate (R00257, EC 6.3.5.1). Catalysed by NAD+ synthase (glutamine-hydrolysing): LGI35_15180.

Reaction sequence 4
(1) L-Glutamyl-tRNA(Glu) => (S)-4-Amino-5-oxopentanoate. Reaction R04109 (LGI35_25515), as in step 1 of reaction sequence 2.
(2) (S)-4-Amino-5-oxopentanoate => 5-Aminolevulinate. Reaction R02272 (LGI35_03065, hemL), as in step 2 of reaction sequence 2.
(3) 5-Aminolevulinate => Porphobilinogen. Reaction R00036 (hemB), as in step 3 of reaction sequence 2.
(4) Porphobilinogen => Hydroxymethylbilane. Reaction R00084 (hemC), as in step 4 of reaction sequence 2.
(5) Hydroxymethylbilane => Uroporphyrinogen III. Reaction R03165 (LGI35_19170, LGI35_25525), as in step 5 of reaction sequence 2.
(6) Uroporphyrinogen III => Precorrin 2. 2 S-Adenosyl-L-methionine + Uroporphyrinogen III <=> 2 S-Adenosyl-L-homocysteine + Precorrin 2 (R03194, EC 2.1.1.107). Catalysed by uroporphyrin-III C-methyltransferase / precorrin-2 dehydrogenase / sirohydrochlorin ferrochelatase: cobA (LGI35_10925); uroporphyrinogen III methyltransferase / synthase: LGI35_25525.
(7) Precorrin 2 => Sirohydrochlorin. Precorrin 2 + NAD+ <=> Sirohydrochlorin + NADH + H+ (R03947, EC 1.3.1.76). Catalysed by uroporphyrin-III C-methyltransferase / precorrin-2 dehydrogenase / sirohydrochlorin ferrochelatase: cobA.
(8) Sirohydrochlorin => Siroheme. Siroheme + 2 H+ <=> Fe2+ + Sirohydrochlorin (R02864, EC 4.99.1.4). Catalysed by uroporphyrin-III C-methyltransferase / precorrin-2 dehydrogenase / sirohydrochlorin ferrochelatase: cobA.

Reaction sequence 5
(1) Chorismate => 3-[(1-Carboxyvinyl)oxy]benzoate. Chorismate <=> 3-[(1-Carboxyvinyl)oxy]benzoate + H2O (R10666, EC 4.2.1.151). Catalysed by chorismate dehydratase: LGI35_25800.
(2) 3-[(1-Carboxyvinyl)oxy]benzoate => 6-Amino-6-deoxyfutalosine. S-Adenosyl-L-methionine + 3-[(1-Carboxyvinyl)oxy]benzoate + H2O <=> 6-Amino-6-deoxyfutalosine + L-Methionine + HCO3- (R10667, EC 2.5.1.120). Catalysed by aminodeoxyfutalosine synthase: mqnE (LGI35_25725).
(3) 6-Amino-6-deoxyfutalosine => Futalosine. 6-Amino-6-deoxyfutalosine + H2O <=> Futalosine + Ammonia (R10695, EC 3.5.4.40). Catalysed by aminodeoxyfutalosine deaminase: LGI35_30965.
(4) Futalosine => Dehypoxanthine futalosine. Futalosine + H2O <=> Dehypoxanthine futalosine + Hypoxanthine (R08587, EC 3.2.2.26). Catalysed by futalosine hydrolase: LGI35_21270.
(5) Dehypoxanthine futalosine => Cyclic dehypoxanthine futalosine. Dehypoxanthine futalosine + S-Adenosyl-L-methionine <=> Cyclic dehypoxanthine futalosine + 5'-Deoxyadenosine + L-Methionine (R08588, EC 1.21.98.1). Catalysed by cyclic dehypoxanthinyl futalosine synthase: mqnC (LGI35_25820).
(6) Cyclic dehypoxanthine futalosine => 1,4-Dihydroxy-6-naphthoate. Cyclic dehypoxanthine futalosine <=> 1,4-Dihydroxy-6-naphthoate + Glycerone (R08589, EC 4.1.99.29). Catalysed by 5,8-dihydroxy-2-naphthoate synthase: LGI35_21275.

Reaction sequence 6
(1) UMP <=> UDP. ATP + UMP <=> ADP + UDP (R00158, EC 2.7.4.22). Catalysed by uridylate kinase: pyrH (LGI35_30850).
(2) UDP <=> UTP. ATP + UDP <=> ADP + UTP (R00156, EC 2.7.4.6). Catalysed by nucleoside-diphosphate kinase: ndk (LGI35_16990).
(3) UTP => CTP. ATP + UTP + Ammonia <=> ADP + Orthophosphate + CTP (R00571, EC 6.3.4.2). Catalysed by CTP synthase: LGI35_12420. Alternatively: ATP + UTP + L-Glutamine + H2O <=> ADP + Orthophosphate + CTP + L-Glutamate (R00573, EC 6.3.4.2). Catalysed by CTP synthase: LGI35_12420.
(4) CTP <=> CDP. ATP + CDP <=> ADP + CTP (R00570, EC 2.7.4.6). Catalysed by nucleoside-diphosphate kinase: ndk.

Reaction sequence 7
(1) Pantothenate => D-4'-Phosphopantothenate. ATP + Pantothenate <=> ADP + D-4'-Phosphopantothenate (R03018, EC 2.7.1.33). Catalysed by type I pantothenate kinase: coaA (LGI35_26585); type III pantothenate kinase: LGI35_25205.
(2) D-4'-Phosphopantothenate => (R)-4'-Phosphopantothenoyl-L-cysteine. CTP + D-4'-Phosphopantothenate + L-Cysteine <=> CMP + Diphosphate + (R)-4'-Phosphopantothenoyl-L-cysteine (R04231, EC 6.3.2.5). Catalysed by phosphopantothenoylcysteine decarboxylase / phosphopantothenate---cysteine ligase: coaBC (LGI35_10525).
(3) (R)-4'-Phosphopantothenoyl-L-cysteine => Pantetheine 4'-phosphate. (R)-4'-Phosphopantothenoyl-L-cysteine <=> Pantetheine 4'-phosphate + CO2 (R03269, EC 4.1.1.36). Catalysed by phosphopantothenoylcysteine decarboxylase / phosphopantothenate---cysteine ligase: coaBC.
(4) Pantetheine 4'-phosphate => Dephospho-CoA. ATP + Pantetheine 4'-phosphate <=> Diphosphate + Dephospho-CoA (R03035, EC 2.7.7.3). Catalysed by pantetheine-phosphate adenylyltransferase: coaD (LGI35_30590).
(5) Dephospho-CoA => CoA. ATP + Dephospho-CoA <=> ADP + CoA (R00130, EC 2.7.1.24). Catalysed by dephospho-CoA kinase: coaE (LGI35_13665).

Reaction sequence 8
(1) Pimeloyl-[acyl-carrier protein] => 8-Amino-7-oxononanoate. Pimeloyl-[acyl-carrier protein] + L-Alanine <=> 8-Amino-7-oxononanoate + Acyl-carrier protein + CO2 (R10124, EC 2.3.1.47). Catalysed by 8-amino-7-oxononanoate synthase: LGI35_09485.
(2) New starting compound: Pimeloyl-CoA => 8-Amino-7-oxononanoate. Pimeloyl-CoA + L-Alanine <=> 8-Amino-7-oxononanoate + CoA + CO2 (R03210, EC 2.3.1.47). Catalysed by 8-amino-7-oxononanoate synthase: LGI35_09485.
(3) 8-Amino-7-oxononanoate => 7,8-Diaminononanoate. S-Adenosyl-L-methionine + 8-Amino-7-oxononanoate <=> S-Adenosyl-4-methylthio-2-oxobutanoate + 7,8-Diaminononanoate (R03231, EC 2.6.1.62). Catalysed by adenosylmethionine---8-amino-7-oxononanoate aminotransferase: LGI35_09495.
(4) 7,8-Diaminononanoate => Dethiobiotin. ATP + 7,8-Diaminononanoate + CO2 <=> ADP + Orthophosphate + Dethiobiotin (R03182, EC 6.3.3.3). Catalysed by dethiobiotin synthetase: bioD (LGI35_09500).
(5) Dethiobiotin => Biotin. Dethiobiotin + Sulfur donor + 2 S-Adenosyl-L-methionine + 2 e- + 2 H+ <=> Biotin + 2 L-Methionine + 2 5'-Deoxyadenosine (R01078, EC 2.8.1.6). Catalysed by biotin synthase: bioB (LGI35_09490).

Reaction sequence 9
(1) IMP => N6-(1,2-Dicarboxyethyl)-AMP. GTP + IMP + L-Aspartate <=> GDP + Orthophosphate + N6-(1,2-Dicarboxyethyl)-AMP (R01135, EC 6.3.4.4). Catalysed by adenylosuccinate synthase: LGI35_24210.
(2) N6-(1,2-Dicarboxyethyl)-AMP => AMP. N6-(1,2-Dicarboxyethyl)-AMP <=> Fumarate + AMP (R01083, EC 4.3.2.2). Catalysed by adenylosuccinate lyase: purB (LGI35_09550).
(3) AMP => ADP. ATP + AMP <=> 2 ADP (R00127, EC 2.7.4.3). Catalysed by adenylate kinase: LGI35_26515.
(4) ADP => ATP. ATP + NDP <=> ADP + Nucleoside triphosphate (R00331, EC 2.7.4.6). Catalysed by nucleoside-diphosphate kinase: ndk.

Reaction sequence 10
(1) Octanoyl-[acp] => [Lipoyl-carrier protein E2]-N6-octanoyl-L-lysine. Octanoyl-[acp] + Lipoyl-carrier protein E2 <=> [Lipoyl-carrier protein E2]-N6-octanoyl-L-lysine + Acyl-carrier protein (R12427, EC 2.3.1.181). Catalysed by lipoyl(octanoyl) transferase: lipB (LGI35_14880).
(2) [Lipoyl-carrier protein E2]-N6-octanoyl-L-lysine => Enzyme N6-(dihydrolipoyl)lysine. [Lipoyl-carrier protein E2]-N6-octanoyl-L-lysine + [Fe-S] cluster scaffold protein carrying a [4Fe-4S]2+ cluster + 2 S-Adenosyl-L-methionine + 2 Reduced [2Fe-2S] ferredoxin + 8 H+ <=> Enzyme N6-(dihydrolipoyl)lysine + [Fe-S] cluster scaffold protein + 2 Hydrogen sulfide + 4 Fe2+ + 2 L-Methionine + 2 5'-Deoxyadenosine + 2 Oxidized [2Fe-2S] ferredoxin (R12423, EC 2.8.1.8). Catalysed by lipoyl synthase: LGI35_14885.
(3) From the substrate of step 1: Octanoyl-[acp] => [Glycine cleavage system H]-N6-octanoyl-L-lysine. Octanoyl-[acp] + Glycine cleavage system H <=> [Glycine cleavage system H]-N6-octanoyl-L-lysine + Acyl-carrier protein (R12428, EC 2.3.1.181). Catalysed by lipoyl(octanoyl) transferase: lipB.
(4) [Glycine cleavage system H]-N6-octanoyl-L-lysine => Dihydrolipoylprotein. [Glycine cleavage system H]-N6-octanoyl-L-lysine + [Fe-S] cluster scaffold protein carrying a [4Fe-4S]2+ cluster + 2 S-Adenosyl-L-methionine + 2 Reduced [2Fe-2S] ferredoxin + 8 H+ <=> Dihydrolipoylprotein + [Fe-S] cluster scaffold protein + 2 Hydrogen sulfide + 4 Fe2+ + 2 L-Methionine + 2 5'-Deoxyadenosine + 2 Oxidized [2Fe-2S] ferredoxin (R12424, EC 2.8.1.8). Catalysed by lipoyl synthase: LGI35_14885.

Reaction sequence 11
(1) Uroporphyrinogen III => Precorrin 2. Reaction R03194 (cobA, LGI35_25525), as in step 6 of reaction sequence 4.
(2) Precorrin 2 => Sirohydrochlorin. Reaction R03947 (cobA), as in step 7 of reaction sequence 4.
(3) Sirohydrochlorin => Cobalt-sirohydrochlorin. Sirohydrochlorin + Cobalt ion <=> Cobalt-sirohydrochlorin + 2 H+ (R05807, EC 4.99.1.3). Catalysed by sirohydrochlorin cobaltochelatase: LGI35_12925.
(4) Cobalt-sirohydrochlorin => Cobalt-factor III. Cobalt-sirohydrochlorin + S-Adenosyl-L-methionine <=> Cobalt-factor III + S-Adenosyl-L-homocysteine (R05808, EC 2.1.1.151). Catalysed by precorrin-2/cobalt-factor-2 C20-methyltransferase: cobI (LGI35_12900).
(5) Cobalt-factor III => Cobalt-precorrin 4. S-Adenosyl-L-methionine + Cobalt-factor III + Reduced acceptor <=> S-Adenosyl-L-homocysteine + Cobalt-precorrin 4 + Acceptor (R11580, EC 2.1.1.272). Catalysed by cobalt-precorrin 5A hydrolase / cobalt-factor III methyltransferase / precorrin-3B C17-methyltransferase: cobJ (LGI35_12920).
(6) Cobalt-precorrin 4 => Cobalt-precorrin 5A. Cobalt-precorrin 4 + S-Adenosyl-L-methionine <=> Cobalt-precorrin 5A + S-Adenosyl-L-homocysteine (R05810, EC 2.1.1.271). Catalysed by precorrin-4/cobalt-precorrin-4 C11-methyltransferase: cobM (LGI35_12910).
(7) Cobalt-precorrin 5A => Cobalt-precorrin 5B. Cobalt-precorrin 5A + H2O <=> Cobalt-precorrin 5B + Acetaldehyde (R07772, EC 3.7.1.12). Catalysed by cobalt-precorrin 5A hydrolase / cobalt-factor III methyltransferase / precorrin-3B C17-methyltransferase: cobJ.
(8) Cobalt-precorrin 5B => Cobalt-precorrin 6. Cobalt-precorrin 5B + S-Adenosyl-L-methionine <=> Cobalt-precorrin 6 + S-Adenosyl-L-homocysteine (R07773, EC 2.1.1.195). Catalysed by cobalt-precorrin-5B (C1)-methyltransferase: LGI35_37350.
(9) Cobalt-precorrin 6 => Cobalt-dihydro-precorrin 6. Cobalt-precorrin 6 + NADH + H+ <=> Cobalt-dihydro-precorrin 6 + NAD+ (R05812, EC 1.3.1.106). Catalysed by precorrin-6A/cobalt-precorrin-6A reductase: LGI35_37360.
(10) Cobalt-dihydro-precorrin 6 => Cobalt-precorrin 7. Cobalt-dihydro-precorrin 6 + S-Adenosyl-L-methionine <=> Cobalt-precorrin 7 + S-Adenosyl-L-homocysteine + CO2 (R07774, EC 2.1.1.196). Catalysed by precorrin-6B C5,15-methyltransferase / cobalt-precorrin-6B C5,C15-methyltransferase: cbiE (LGI35_10935), cbiE (LGI35_12915).
(11) Cobalt-precorrin 7 => Cobalt-precorrin 8. Cobalt-precorrin 7 + S-Adenosyl-L-methionine <=> Cobalt-precorrin 8 + S-Adenosyl-L-homocysteine (R07775, EC 2.1.1.289). Catalysed by precorrin-6B C5,15-methyltransferase / cobalt-precorrin-6B C5,C15-methyltransferase: cbiE.
(12) Cobalt-precorrin 8 <=> Cobyrinate (R05814, EC 5.4.99.60). Catalysed by precorrin-8X/cobalt-precorrin-8 methylmutase: LGI35_37365.
(13) Cobyrinate => Cob(II)yrinate a,c diamide. Cobyrinate + 2 L-Glutamine + 2 ATP + 2 H2O <=> Cob(II)yrinate a,c diamide + 2 L-Glutamate + 2 ADP + 2 Orthophosphate (R05815, EC 6.3.5.11). Catalysed by cobyrinic acid a,c-diamide synthase: LGI35_12895.

Reaction sequence 12 (genes listed for only part of it)
(1) L-Glutamate => L-Glutamyl-tRNA(Glu). tRNA(Glu) + L-Glutamate + ATP <=> L-Glutamyl-tRNA(Glu) + Diphosphate + AMP (R05578, EC 6.1.1.17). Catalysed by glutamyl-tRNA synthetase: gltX (LGI35_30460).
(2) L-Glutamyl-tRNA(Glu) => (S)-4-Amino-5-oxopentanoate. Reaction R04109 (LGI35_25515), as in step 1 of reaction sequence 2.
(3) (S)-4-Amino-5-oxopentanoate => 5-Aminolevulinate. Reaction R02272 (LGI35_03065, hemL), as in step 2 of reaction sequence 2.
(4) 5-Aminolevulinate => Porphobilinogen. Reaction R00036 (hemB), as in step 3 of reaction sequence 2.
(5) Porphobilinogen => Hydroxymethylbilane. Reaction R00084 (hemC), as in step 4 of reaction sequence 2.
(6) Hydroxymethylbilane => Uroporphyrinogen III. Reaction R03165 (LGI35_19170, LGI35_25525), as in step 5 of reaction sequence 2.
(7) Uroporphyrinogen III => Coproporphyrinogen III. Reaction R03197 (hemE), as in step 6 of reaction sequence 2.
(8) Coproporphyrinogen III => Protoporphyrinogen IX. Reaction R03220 or R06895. No gene is listed for this step.
(9) Protoporphyrinogen IX => Protoporphyrin. Protoporphyrinogen IX + 3 Oxygen <=> Protoporphyrin + 3 Hydrogen peroxide (R03222, EC 1.3.3.4). Catalysed by protoporphyrinogen/coproporphyrinogen III oxidase: hemG.
(10) Protoporphyrin => Heme. Protoporphyrin + Fe2+ <=> Heme + 2 H+ (R00310, EC 4.98.1.1). Catalysed by protoporphyrin/coproporphyrin ferrochelatase: LGI35_32250.

Reaction sequence 13 (genes listed for only part of it)
(1) Uroporphyrinogen III => Precorrin 2. Reaction R03194 (cobA, LGI35_25525), as in step 6 of reaction sequence 4.
(2) Precorrin 2 => Precorrin 3A. S-Adenosyl-L-methionine + Precorrin 2 <=> S-Adenosyl-L-homocysteine + Precorrin 3A + H+ (R03948, EC 2.1.1.130). Catalysed by precorrin-2/cobalt-factor-2 C20-methyltransferase: cobI.
(3) Precorrin 3A => Precorrin 3B. Reaction R05217. No gene is listed for this step.
(4) Precorrin 3B => Precorrin 4. S-Adenosyl-L-methionine + Precorrin 3B <=> S-Adenosyl-L-homocysteine + Precorrin 4 (R05180, EC 2.1.1.131). Catalysed by cobalt-precorrin 5A hydrolase / cobalt-factor III methyltransferase / precorrin-3B C17-methyltransferase: cobJ.
(5) Precorrin 4 => Precorrin 5. S-Adenosyl-L-methionine + Precorrin 4 <=> S-Adenosyl-L-homocysteine + Precorrin 5 (R05181, EC 2.1.1.133). Catalysed by precorrin-4/cobalt-precorrin-4 C11-methyltransferase: cobM.
(6) Precorrin 5 => Precorrin 6X. Reaction R05219. No gene is listed for this step.
(7) Precorrin 6X => Precorrin 6Y. Precorrin 6Y + NADP+ <=> Precorrin 6X + NADPH + H+ (R05150, EC 1.3.1.54). Catalysed by precorrin-6A/cobalt-precorrin-6A reductase: LGI35_37360.
(8) Precorrin 6Y => Precorrin 8X. 2 S-Adenosyl-L-methionine + Precorrin 6Y <=> 2 S-Adenosyl-L-homocysteine + Precorrin 8X + CO2 (R05149, EC 2.1.1.132). Catalysed by precorrin-6B C5,15-methyltransferase / cobalt-precorrin-6B C5,C15-methyltransferase: cbiE.
(9) Precorrin 8X <=> Hydrogenobyrinate (R05177, EC 5.4.99.61). Catalysed by precorrin-8X/cobalt-precorrin-8 methylmutase: LGI35_37365.
(10) Hydrogenobyrinate => Hydrogenobyrinate a,c diamide. Hydrogenobyrinate + 2 L-Glutamine + 2 ATP + 2 H2O <=> Hydrogenobyrinate a,c diamide + 2 Orthophosphate + 2 L-Glutamate + 2 ADP (R05224, EC 6.3.5.9). Catalysed by cobyrinic acid a,c-diamide synthase: LGI35_12895.
(11) Hydrogenobyrinate a,c diamide => Cob(II)yrinate a,c diamide. Hydrogenobyrinate a,c diamide + Cobalt ion + ATP + H2O <=> Cob(II)yrinate a,c diamide + Orthophosphate + ADP + H+ (R05227, EC 6.6.1.2). Catalysed by cobaltochelatase CobN: cobN (LGI35_12880).

Reaction sequence 14 (genes listed for only part of it)
(1) GTP => 2,5-Diamino-6-(5-phospho-D-ribosylamino)pyrimidin-4(3H)-one. GTP + 4 H2O <=> Formate + 2,5-Diamino-6-(5-phospho-D-ribosylamino)pyrimidin-4(3H)-one + 2 Orthophosphate (R00425, EC 3.5.4.25). Catalysed by 3,4-dihydroxy 2-butanone 4-phosphate synthase / GTP cyclohydrolase II: LGI35_10395.
(2) 2,5-Diamino-6-(5-phospho-D-ribosylamino)pyrimidin-4(3H)-one => 5-Amino-6-(5'-phosphoribosylamino)uracil. Reaction R03459. No gene is listed for this step.
(3) 5-Amino-6-(5'-phosphoribosylamino)uracil => 5-Amino-6-(5'-phospho-D-ribitylamino)uracil. Reaction R03458. No gene is listed for this step.

This pathway is Biosynthesis of cofactors - Streptomyces longhuiensis.
KEGG pathway slon01240
Class: Pathway map
